One subsystem of Pre-synaptic neuron GSMM (SchroederLabWSU/ecMMU1868-TPS), a genome-scale metabolic model of Mus musculus: 469 reactions and 75 genes (part 4 of 4).

363. 3Beta-Hydroxy-Delta5-Steroid Dehydrogenase
   20-Hydroxycholesterol [endoplasmic_reticulum] + NAD+ [endoplasmic_reticulum] + 0.00238934 prot_P24815 [cytoplasm] => H+ [endoplasmic_reticulum] + NADH [endoplasmic_reticulum] + 7Alpha-Hydroxycholest-4-En-3-One [endoplasmic_reticulum]
   Genes: Hsd3b1

364. 3Beta-Hydroxy-Delta5-Steroid Dehydrogenase
   20-Hydroxycholesterol [endoplasmic_reticulum] + NAD+ [endoplasmic_reticulum] + 15.9406 prot_Q61694 [cytoplasm] => H+ [endoplasmic_reticulum] + NADH [endoplasmic_reticulum] + 7Alpha-Hydroxycholest-4-En-3-One [endoplasmic_reticulum]
   Genes: Hsd3b5

365. 3Beta-Hydroxy-Delta5-Steroid Dehydrogenase
   20-Hydroxycholesterol [endoplasmic_reticulum] + NAD+ [endoplasmic_reticulum] + 0.00238758 prot_P26150 [cytoplasm] => H+ [endoplasmic_reticulum] + NADH [endoplasmic_reticulum] + 7Alpha-Hydroxycholest-4-En-3-One [endoplasmic_reticulum]
   Genes: Hsd3b3

366. 3Beta-Hydroxy-Delta5-Steroid Dehydrogenase
   20-Hydroxycholesterol [endoplasmic_reticulum] + NAD+ [endoplasmic_reticulum] + 0.00238145 prot_P26149 [cytoplasm] => H+ [endoplasmic_reticulum] + NADH [endoplasmic_reticulum] + 7Alpha-Hydroxycholest-4-En-3-One [endoplasmic_reticulum]
   Genes: Hsd3b2

367. 3Beta-Hydroxy-Delta5-Steroid Dehydrogenase
   20-Hydroxycholesterol [endoplasmic_reticulum] + NAD+ [endoplasmic_reticulum] + 202.12 prot_Q3UIU9 [cytoplasm] => H+ [endoplasmic_reticulum] + NADH [endoplasmic_reticulum] + 7Alpha-Hydroxycholest-4-En-3-One [endoplasmic_reticulum]
   Genes: Hsd3b4

368. 3Beta-Hydroxy-Delta5-Steroid Dehydrogenase
   20-Hydroxycholesterol + NAD+ => H+ + NADH + 7Alpha-Hydroxycholest-4-En-3-One  (endoplasmic_reticulum)
   Genes: Hsd3b8

369. Cholesterol 25-Hydroxylase
   Cholesterol [endoplasmic_reticulum] + H+ [endoplasmic_reticulum] + NADPH [endoplasmic_reticulum] + Oxygen [endoplasmic_reticulum] + 23.9878 prot_Q9Z0F5 [cytoplasm] => H2O [endoplasmic_reticulum] + NADP+ [endoplasmic_reticulum] + 27-Hydroxycholesterol [endoplasmic_reticulum]
   Genes: Ch25h

370. Cholesterol 25-Hydroxylase
   Cholesterol + H+ + NADPH + Oxygen + 23.9878 prot_Q9Z0F5 => H2O + NADP+ + 27-Hydroxycholesterol  (cytoplasm)
   Genes: Ch25h

371. RE1803, EC 1.14.13.17
   H+ + NADPH + Oxygen + 0.912804 prot_standard + 27-Hydroxycholesterol => H2O + NADP+ + 7Alpha,27-Dihydroxycholesterol  (cytoplasm)

372. Lithocholic acid 1beta-hydroxylase
   Lithocholate + 2 H+ + NADPH + Oxygen + 0.13059 prot_D3Z707 => Hyodesoxycholic Acid + H2O + NADP+  (cytoplasm)
   Genes: Cyp3a25

373. UDP-Glucuronosyltransferase (UGT) cytosolic (hyodeoxycholic acid)
   Hyodesoxycholic Acid + 0.0116948 prot_P70691 + Uridine-5'-Diphosphate-Glucuronate => H+ + Hyodeoxycholic acid-24glucuronide, HDCA-24G + Uridine Diphosphate  (cytoplasm)
   Genes: Ugt1a2

374. UDP-Glucuronosyltransferase (UGT) cytosolic (hyodeoxycholic acid)
   Hyodesoxycholic Acid + 0.0116328 prot_Q80X89 + Uridine-5'-Diphosphate-Glucuronate => H+ + Hyodeoxycholic acid-24glucuronide, HDCA-24G + Uridine Diphosphate  (cytoplasm)
   Genes: Ugt2a1

375. UDP-Glucuronosyltransferase (UGT) cytosolic (hyodeoxycholic acid)
   Hyodesoxycholic Acid + 0.0118566 prot_Q8BWQ1 + Uridine-5'-Diphosphate-Glucuronate => H+ + Hyodeoxycholic acid-24glucuronide, HDCA-24G + Uridine Diphosphate  (cytoplasm)
   Genes: Ugt2a3

376. UDP-Glucuronosyltransferase (UGT) cytosolic (hyodeoxycholic acid)
   Hyodesoxycholic Acid + 0.0118198 prot_Q91WH2 + Uridine-5'-Diphosphate-Glucuronate => H+ + Hyodeoxycholic acid-6glucuronide, HDCA-6G + Uridine Diphosphate  (cytoplasm)
   Genes: Ugt2b38

377. UDP-Glucuronosyltransferase (UGT) cytosolic (hyodeoxycholic acid)
   Hyodesoxycholic Acid + 0.00972736 prot_E9PZ30 + Uridine-5'-Diphosphate-Glucuronate => H+ + Hyodeoxycholic acid-6glucuronide, HDCA-6G + Uridine Diphosphate  (cytoplasm)
   Genes: Ugt2b34

378. UDP-Glucuronosyltransferase (UGT) cytosolic (hyodeoxycholic acid)
   Hyodesoxycholic Acid + 0.0117978 prot_Q8VCN3 + Uridine-5'-Diphosphate-Glucuronate => H+ + Hyodeoxycholic acid-6glucuronide, HDCA-6G + Uridine Diphosphate  (cytoplasm)
   Genes: Ugt2b37

379. UDP-Glucuronosyltransferase (UGT) cytosolic (hyodeoxycholic acid)
   Hyodesoxycholic Acid + 0.0118091 prot_Q8K169 + Uridine-5'-Diphosphate-Glucuronate => H+ + Hyodeoxycholic acid-6glucuronide, HDCA-6G + Uridine Diphosphate  (cytoplasm)
   Genes: Ugt2b5

380. UDP-Glucuronosyltransferase (UGT) cytosolic (hyodeoxycholic acid)
   Hyodesoxycholic Acid + 0.0113713 prot_B7ZP03 + Uridine-5'-Diphosphate-Glucuronate => H+ + Hyodeoxycholic acid-6glucuronide, HDCA-6G + Uridine Diphosphate  (cytoplasm)
   Genes: Ugt2b36

381. UDP-Glucuronosyltransferase (UGT) cytosolic (hyodeoxycholic acid)
   Hyodesoxycholic Acid + 0.0117464 prot_Q3UEI8 + Uridine-5'-Diphosphate-Glucuronate => H+ + Hyodeoxycholic acid-6glucuronide, HDCA-6G + Uridine Diphosphate  (cytoplasm)
   Genes: Ugt2b35

382. UDP-Glucuronosyltransferase (UGT) cytosolic (hyodeoxycholic acid)
   Hyodesoxycholic Acid + 0.01167 prot_Q8R084 + Uridine-5'-Diphosphate-Glucuronate => H+ + Hyodeoxycholic acid-6glucuronide, HDCA-6G + Uridine Diphosphate  (cytoplasm)
   Genes: Ugt2b1

383. UDP-Glucuronosyltransferase (UGT) cytosolic (hyodeoxycholic acid)
   Hyodesoxycholic Acid + 0.0116328 prot_Q80X89 + Uridine-5'-Diphosphate-Glucuronate => H+ + Hyodeoxycholic acid-6glucuronide, HDCA-6G + Uridine Diphosphate  (cytoplasm)
   Genes: Ugt2a1

384. UDP-Glucuronosyltransferase (UGT) cytosolic (hyodeoxycholic acid)
   Hyodesoxycholic Acid + 0.0118566 prot_Q8BWQ1 + Uridine-5'-Diphosphate-Glucuronate => H+ + Hyodeoxycholic acid-6glucuronide, HDCA-6G + Uridine Diphosphate  (cytoplasm)
   Genes: Ugt2a3

385. Lithocholic acid 1beta-hydroxylase
   Lithocholate + 2 H+ + NADPH + Oxygen + 0.526455 prot_Q3UW87 => Hyodesoxycholic Acid + H2O + NADP+  (cytoplasm)
   Genes: Cyp3a13

386. Lithocholic acid 1beta-hydroxylase
   Lithocholate + 2 H+ + NADPH + Oxygen + 0.357375 prot_Q2KHL4 => Hyodesoxycholic Acid + H2O + NADP+  (cytoplasm)
   Genes: Cyp3a16

387. Lithocholic acid 1beta-hydroxylase
   Lithocholate + 2 H+ + NADPH + Oxygen + 3.34191 prot_Q9EQW4 => Hyodesoxycholic Acid + H2O + NADP+  (cytoplasm)
   Genes: Cyp3a44

388. Lithocholic acid 1beta-hydroxylase
   Lithocholate + 2 H+ + NADPH + Oxygen + 0.304686 prot_Q3UEN8 => Hyodesoxycholic Acid + H2O + NADP+  (cytoplasm)
   Genes: Cyp3a11

389. Lithocholic acid 1beta-hydroxylase
   Lithocholate + 2 H+ + NADPH + Oxygen + 0.228801 prot_A0A0G2JE14 => Hyodesoxycholic Acid + H2O + NADP+  (cytoplasm)
   Genes: Cyp3a59

390. Lithocholic acid 1beta-hydroxylase
   Lithocholate + 2 H+ + NADPH + Oxygen + 1.23229 prot_D3YYZ0 => Hyodesoxycholic Acid + H2O + NADP+  (cytoplasm)
   Genes: Cyp3a57

391. Lithocholic acid 1beta-hydroxylase
   Lithocholate + 2 H+ + NADPH + Oxygen + 0.224103 prot_Q9JMA7 => Hyodesoxycholic Acid + H2O + NADP+  (cytoplasm)
   Genes: Cyp3a41b

392. UDP-Glucuronosyltransferase (UGT) cytosolic (lithocholic acid)
   Lithocholate + 0.0116948 prot_P70691 + Uridine-5'-Diphosphate-Glucuronate => Lithocholic acid-24glucuronide, CDCA-24G + Uridine Diphosphate  (cytoplasm)
   Genes: Ugt1a2

393. UDP-Glucuronosyltransferase (UGT) cytosolic (lithocholic acid)
   Lithocholate + 0.0117464 prot_Q3UEI8 + Uridine-5'-Diphosphate-Glucuronate => Lithocholic acid-24glucuronide, CDCA-24G + Uridine Diphosphate  (cytoplasm)
   Genes: Ugt2b35

394. UDP-Glucuronosyltransferase (UGT) cytosolic (lithocholic acid)
   Lithocholate + 0.0113713 prot_B7ZP03 + Uridine-5'-Diphosphate-Glucuronate => Lithocholic acid-24glucuronide, CDCA-24G + Uridine Diphosphate  (cytoplasm)
   Genes: Ugt2b36

395. UDP-Glucuronosyltransferase (UGT) cytosolic (lithocholic acid)
   Lithocholate + 0.0116328 prot_Q80X89 + Uridine-5'-Diphosphate-Glucuronate => Lithocholic acid-24glucuronide, CDCA-24G + Uridine Diphosphate  (cytoplasm)
   Genes: Ugt2a1

396. UDP-Glucuronosyltransferase (UGT) cytosolic (lithocholic acid)
   Lithocholate + 0.0118566 prot_Q8BWQ1 + Uridine-5'-Diphosphate-Glucuronate => Lithocholic acid-24glucuronide, CDCA-24G + Uridine Diphosphate  (cytoplasm)
   Genes: Ugt2a3

397. UDP-Glucuronosyltransferase (UGT) ER (lithocholic acid)
   Lithocholate [endoplasmic_reticulum] + 0.0116948 prot_P70691 [cytoplasm] + Uridine-5'-Diphosphate-Glucuronate [endoplasmic_reticulum] => Lithocholic acid-24glucuronide, CDCA-24G [endoplasmic_reticulum] + Uridine Diphosphate [endoplasmic_reticulum]
   Genes: Ugt1a2

398. UDP-Glucuronosyltransferase (UGT) ER (lithocholic acid)
   Lithocholate [endoplasmic_reticulum] + 0.0117464 prot_Q3UEI8 [cytoplasm] + Uridine-5'-Diphosphate-Glucuronate [endoplasmic_reticulum] => Lithocholic acid-24glucuronide, CDCA-24G [endoplasmic_reticulum] + Uridine Diphosphate [endoplasmic_reticulum]
   Genes: Ugt2b35

399. UDP-Glucuronosyltransferase (UGT) ER (lithocholic acid)
   Lithocholate [endoplasmic_reticulum] + 0.0113713 prot_B7ZP03 [cytoplasm] + Uridine-5'-Diphosphate-Glucuronate [endoplasmic_reticulum] => Lithocholic acid-24glucuronide, CDCA-24G [endoplasmic_reticulum] + Uridine Diphosphate [endoplasmic_reticulum]
   Genes: Ugt2b36

400. UDP-Glucuronosyltransferase (UGT) ER (lithocholic acid)
   Lithocholate [endoplasmic_reticulum] + 0.0116328 prot_Q80X89 [cytoplasm] + Uridine-5'-Diphosphate-Glucuronate [endoplasmic_reticulum] => Lithocholic acid-24glucuronide, CDCA-24G [endoplasmic_reticulum] + Uridine Diphosphate [endoplasmic_reticulum]
   Genes: Ugt2a1

401. UDP-Glucuronosyltransferase (UGT) ER (lithocholic acid)
   Lithocholate [endoplasmic_reticulum] + 0.0118566 prot_Q8BWQ1 [cytoplasm] + Uridine-5'-Diphosphate-Glucuronate [endoplasmic_reticulum] => Lithocholic acid-24glucuronide, CDCA-24G [endoplasmic_reticulum] + Uridine Diphosphate [endoplasmic_reticulum]
   Genes: Ugt2a3

402. UDP-Glucuronosyltransferase (UGT) cytosolic (lithocholic acid)
   Lithocholate + 0.0117464 prot_Q3UEI8 + Uridine-5'-Diphosphate-Glucuronate => Lithocholic acid-3glucuronide, CDCA-3G + Uridine Diphosphate  (cytoplasm)
   Genes: Ugt2b35

403. UDP-Glucuronosyltransferase (UGT) cytosolic (lithocholic acid)
   Lithocholate + 0.0113713 prot_B7ZP03 + Uridine-5'-Diphosphate-Glucuronate => Lithocholic acid-3glucuronide, CDCA-3G + Uridine Diphosphate  (cytoplasm)
   Genes: Ugt2b36

404. UDP-Glucuronosyltransferase (UGT) cytosolic (lithocholic acid)
   Lithocholate + 0.0116328 prot_Q80X89 + Uridine-5'-Diphosphate-Glucuronate => Lithocholic acid-3glucuronide, CDCA-3G + Uridine Diphosphate  (cytoplasm)
   Genes: Ugt2a1

405. UDP-Glucuronosyltransferase (UGT) cytosolic (lithocholic acid)
   Lithocholate + 0.0118566 prot_Q8BWQ1 + Uridine-5'-Diphosphate-Glucuronate => Lithocholic acid-3glucuronide, CDCA-3G + Uridine Diphosphate  (cytoplasm)
   Genes: Ugt2a3

406. UDP-Glucuronosyltransferase (UGT) ER (lithocholic acid)
   Lithocholate [endoplasmic_reticulum] + 0.0117464 prot_Q3UEI8 [cytoplasm] + Uridine-5'-Diphosphate-Glucuronate [endoplasmic_reticulum] => Lithocholic acid-3glucuronide, CDCA-3G [endoplasmic_reticulum] + Uridine Diphosphate [endoplasmic_reticulum]
   Genes: Ugt2b35

407. UDP-Glucuronosyltransferase (UGT) ER (lithocholic acid)
   Lithocholate [endoplasmic_reticulum] + 0.0113713 prot_B7ZP03 [cytoplasm] + Uridine-5'-Diphosphate-Glucuronate [endoplasmic_reticulum] => Lithocholic acid-3glucuronide, CDCA-3G [endoplasmic_reticulum] + Uridine Diphosphate [endoplasmic_reticulum]
   Genes: Ugt2b36

408. UDP-Glucuronosyltransferase (UGT) ER (lithocholic acid)
   Lithocholate [endoplasmic_reticulum] + 0.0116328 prot_Q80X89 [cytoplasm] + Uridine-5'-Diphosphate-Glucuronate [endoplasmic_reticulum] => Lithocholic acid-3glucuronide, CDCA-3G [endoplasmic_reticulum] + Uridine Diphosphate [endoplasmic_reticulum]
   Genes: Ugt2a1

409. UDP-Glucuronosyltransferase (UGT) ER (lithocholic acid)
   Lithocholate [endoplasmic_reticulum] + 0.0118566 prot_Q8BWQ1 [cytoplasm] + Uridine-5'-Diphosphate-Glucuronate [endoplasmic_reticulum] => Lithocholic acid-3glucuronide, CDCA-3G [endoplasmic_reticulum] + Uridine Diphosphate [endoplasmic_reticulum]
   Genes: Ugt2a3

410. Lithocholic acid sulfotransferase
   Lithocholate + 3'-Phosphoadenylyl Sulfate + 4.61292 prot_P52843 => H+ + Lithocholic acid 3-sulfate + Adenosine 3,5-Bismonophosphate  (cytoplasm)
   Genes: Sult2a1

411. Lithocholic acid sulfotransferase
   Lithocholate + 3'-Phosphoadenylyl Sulfate + 116.612 prot_V9GWV0 => H+ + Lithocholic acid 3-sulfate + Adenosine 3,5-Bismonophosphate  (cytoplasm)
   Genes: Sult2a6

412. Lithocholic acid sulfotransferase
   Lithocholate + 3'-Phosphoadenylyl Sulfate + 5.94536 prot_D3Z6M7 => H+ + Lithocholic acid 3-sulfate + Adenosine 3,5-Bismonophosphate  (cytoplasm)
   Genes: Sult2a5

413. Lithocholic acid sulfotransferase
   Lithocholate + 3'-Phosphoadenylyl Sulfate + 10.3089 prot_D3Z1W5 => H+ + Lithocholic acid 3-sulfate + Adenosine 3,5-Bismonophosphate  (cytoplasm)
   Genes: Sult2a3

414. Lithocholic acid sulfotransferase
   Lithocholate + 3'-Phosphoadenylyl Sulfate + 5.94536 prot_D3Z6M7 => H+ + Lithocholic acid 3-sulfate + Adenosine 3,5-Bismonophosphate  (cytoplasm)
   Genes: Sult2a4

415. 5-beta-cholestane-3-alpha,7-alpha,12-alpha-triol 27-hydroxylase, EC 1.14.13.15
   H+ [mitochondrion] + NADPH [mitochondrion] + Oxygen [mitochondrion] + 2.73962 prot_Q99LX3 [cytoplasm] + 5Beta-Cholestane-3Alpha,7Alpha,12Alpha-Triol [mitochondrion] => H2O [mitochondrion] + NADP+ [mitochondrion] + 5Beta-Cholestane-3Alpha,7Alpha,12Alpha,26-Tetrol [mitochondrion]
   Genes: Cyp27a1

416. Cytochrome P450 27, EC 1.14.13.15
   Cholesterol [mitochondrion] + H+ [mitochondrion] + NADPH [mitochondrion] + Oxygen [mitochondrion] + 2.73962 prot_Q99LX3 [cytoplasm] => H2O [mitochondrion] + NADP+ [mitochondrion] + 27-Hydroxycholesterol [mitochondrion]
   Genes: Cyp27a1

417. RE2814
   NAD+ [mitochondrion] + 0.912804 prot_standard [cytoplasm] + 27-Hydroxycholesterol [mitochondrion] => H+ [mitochondrion] + NADH [mitochondrion] + 7Alpha-Hydroxycholest-4-En-3-One [mitochondrion]

418. Steroid Delta-Isomerase (reversible)
   H+ [mitochondrion] + NADH [mitochondrion] + 0.00238451 prot_O35469 [cytoplasm] + 7Alpha-Hydroxycholest-4-En-3-One [mitochondrion] => 20-Hydroxycholesterol [mitochondrion] + NAD+ [mitochondrion]
   Genes: Hsd3b6

419. Steroid Delta-Isomerase
   20-Hydroxycholesterol [mitochondrion] + NAD+ [mitochondrion] + 0.00238451 prot_O35469 [cytoplasm] => H+ [mitochondrion] + NADH [mitochondrion] + 7Alpha-Hydroxycholest-4-En-3-One [mitochondrion]
   Genes: Hsd3b6

420. Steroid Delta-Isomerase (reversible)
   H+ [mitochondrion] + NADH [mitochondrion] + 0.00238934 prot_P24815 [cytoplasm] + 7Alpha-Hydroxycholest-4-En-3-One [mitochondrion] => 20-Hydroxycholesterol [mitochondrion] + NAD+ [mitochondrion]
   Genes: Hsd3b1

421. Steroid Delta-Isomerase
   20-Hydroxycholesterol [mitochondrion] + NAD+ [mitochondrion] + 0.00238934 prot_P24815 [cytoplasm] => H+ [mitochondrion] + NADH [mitochondrion] + 7Alpha-Hydroxycholest-4-En-3-One [mitochondrion]
   Genes: Hsd3b1

422. Steroid Delta-Isomerase (reversible)
   H+ [mitochondrion] + NADH [mitochondrion] + 15.9406 prot_Q61694 [cytoplasm] + 7Alpha-Hydroxycholest-4-En-3-One [mitochondrion] => 20-Hydroxycholesterol [mitochondrion] + NAD+ [mitochondrion]
   Genes: Hsd3b5

423. Steroid Delta-Isomerase
   20-Hydroxycholesterol [mitochondrion] + NAD+ [mitochondrion] + 15.9406 prot_Q61694 [cytoplasm] => H+ [mitochondrion] + NADH [mitochondrion] + 7Alpha-Hydroxycholest-4-En-3-One [mitochondrion]
   Genes: Hsd3b5

424. Steroid Delta-Isomerase (reversible)
   H+ [mitochondrion] + NADH [mitochondrion] + 0.00238758 prot_P26150 [cytoplasm] + 7Alpha-Hydroxycholest-4-En-3-One [mitochondrion] => 20-Hydroxycholesterol [mitochondrion] + NAD+ [mitochondrion]
   Genes: Hsd3b3

425. Steroid Delta-Isomerase
   20-Hydroxycholesterol [mitochondrion] + NAD+ [mitochondrion] + 0.00238758 prot_P26150 [cytoplasm] => H+ [mitochondrion] + NADH [mitochondrion] + 7Alpha-Hydroxycholest-4-En-3-One [mitochondrion]
   Genes: Hsd3b3

426. Steroid Delta-Isomerase (reversible)
   H+ [mitochondrion] + NADH [mitochondrion] + 0.00238145 prot_P26149 [cytoplasm] + 7Alpha-Hydroxycholest-4-En-3-One [mitochondrion] => 20-Hydroxycholesterol [mitochondrion] + NAD+ [mitochondrion]
   Genes: Hsd3b2

427. Steroid Delta-Isomerase
   20-Hydroxycholesterol [mitochondrion] + NAD+ [mitochondrion] + 0.00238145 prot_P26149 [cytoplasm] => H+ [mitochondrion] + NADH [mitochondrion] + 7Alpha-Hydroxycholest-4-En-3-One [mitochondrion]
   Genes: Hsd3b2

428. Steroid Delta-Isomerase (reversible)
   H+ [mitochondrion] + NADH [mitochondrion] + 2148.46 prot_Q3UIU9 [cytoplasm] + 7Alpha-Hydroxycholest-4-En-3-One [mitochondrion] => 20-Hydroxycholesterol [mitochondrion] + NAD+ [mitochondrion]
   Genes: Hsd3b4

429. Steroid Delta-Isomerase
   20-Hydroxycholesterol [mitochondrion] + NAD+ [mitochondrion] + 202.12 prot_Q3UIU9 [cytoplasm] => H+ [mitochondrion] + NADH [mitochondrion] + 7Alpha-Hydroxycholest-4-En-3-One [mitochondrion]
   Genes: Hsd3b4

430. Steroid Delta-Isomerase (reversible)
   H+ + NADH + 7Alpha-Hydroxycholest-4-En-3-One => 20-Hydroxycholesterol + NAD+  (mitochondrion)
   Genes: Hsd3b8

431. Steroid Delta-Isomerase
   20-Hydroxycholesterol + NAD+ => H+ + NADH + 7Alpha-Hydroxycholest-4-En-3-One  (mitochondrion)
   Genes: Hsd3b8

432. 3Alpha-Hydroxysteroid 3-Dehydrogenase (Si-Specific) (reversible)
   2 H+ [mitochondrion] + 2 NADPH [mitochondrion] + 0.912804 prot_standard [cytoplasm] + 7Alpha-Hydroxycholest-4-En-3-One [mitochondrion] => 2 NADP+ [mitochondrion] + 5Beta-Cholestane-3Alpha,7Alpha-Diol [mitochondrion]

433. 5-beta-cytochrome P450, family 27, subfamily A, polypeptide 1, EC 1.14.13.15
   H+ [mitochondrion] + NADPH [mitochondrion] + Oxygen [mitochondrion] + 2.73962 prot_Q99LX3 [cytoplasm] + 5Beta-Cholestane-3Alpha,7Alpha-Diol [mitochondrion] => H2O [mitochondrion] + NADP+ [mitochondrion] + 5Beta-Cholestane-3Alpha,7Alpha,26-Triol [mitochondrion]
   Genes: Cyp27a1

434. Cholestanetriol 26-Monooxygenase
   NADP+ [mitochondrion] + 3.82869 prot_Q99LX3 [cytoplasm] + 5Beta-Cholestane-3Alpha,7Alpha,26-Triol [mitochondrion] => H+ [mitochondrion] + NADPH [mitochondrion] + 3Alpha,7Alpha-Dihydroxy-5Beta-Cholestan-26-Al [mitochondrion]
   Genes: Cyp27a1

435. Cytochrome P450 27, EC 1.14.13.15
   NADPH [mitochondrion] + Oxygen [mitochondrion] + 2.73962 prot_Q99LX3 [cytoplasm] + 3Alpha,7Alpha-Dihydroxy-5Beta-Cholestan-26-Al [mitochondrion] => 3Alpha,7Alpha-Dihydroxy-5Beta-Cholestanate [mitochondrion] + H2O [mitochondrion] + NADP+ [mitochondrion]
   Genes: Cyp27a1

436. RE1807 (reversible)
   3Alpha,7Alpha-Dihydroxy-5Beta-Cholestanate [mitochondrion] + 2 H+ [mitochondrion] + NADPH [mitochondrion] + 2.73962 prot_Q99LX3 [cytoplasm] => H2O [mitochondrion] + NADP+ [mitochondrion] + 3Alpha,7Alpha-Dihydroxy-5Beta-Cholestan-26-Al [mitochondrion]
   Genes: Cyp27a1

437. RE1804M (reversible)
   H+ [mitochondrion] + NADH [mitochondrion] + 93.3709 prot_Q99LX3 [cytoplasm] + 3Alpha,7Alpha-Dihydroxy-5Beta-Cholestan-26-Al [mitochondrion] => NAD+ [mitochondrion] + 5Beta-Cholestane-3Alpha,7Alpha,26-Triol [mitochondrion]
   Genes: Cyp27a1

438. 5-beta-cytochrome P450, family 27, subfamily A, polypeptide 1
   H+ [mitochondrion] + NADPH [mitochondrion] + Oxygen [mitochondrion] + 2.73962 prot_Q99LX3 [cytoplasm] + 5Beta-Cholestane-3Alpha,7Alpha,26-Triol [mitochondrion] => 2 H2O [mitochondrion] + NADP+ [mitochondrion] + 3Alpha,7Alpha-Dihydroxy-5Beta-Cholestan-26-Al [mitochondrion]
   Genes: Cyp27a1

439. RE1807
   H2O [mitochondrion] + NADP+ [mitochondrion] + 3.82869 prot_Q99LX3 [cytoplasm] + 3Alpha,7Alpha-Dihydroxy-5Beta-Cholestan-26-Al [mitochondrion] => 3Alpha,7Alpha-Dihydroxy-5Beta-Cholestanate [mitochondrion] + 2 H+ [mitochondrion] + NADPH [mitochondrion]
   Genes: Cyp27a1

440. RE1804M
   NAD+ [mitochondrion] + 3.38176 prot_Q99LX3 [cytoplasm] + 5Beta-Cholestane-3Alpha,7Alpha,26-Triol [mitochondrion] => H+ [mitochondrion] + NADH [mitochondrion] + 3Alpha,7Alpha-Dihydroxy-5Beta-Cholestan-26-Al [mitochondrion]
   Genes: Cyp27a1

441. 3Alpha-Hydroxysteroid 3-Dehydrogenase (Si-Specific)
   2 NADP+ [mitochondrion] + 0.912804 prot_standard [cytoplasm] + 5Beta-Cholestane-3Alpha,7Alpha-Diol [mitochondrion] => 2 H+ [mitochondrion] + 2 NADPH [mitochondrion] + 7Alpha-Hydroxycholest-4-En-3-One [mitochondrion]

442. RE2814 (reversible)
   H+ [mitochondrion] + NADH [mitochondrion] + 0.912804 prot_standard [cytoplasm] + 7Alpha-Hydroxycholest-4-En-3-One [mitochondrion] => NAD+ [mitochondrion] + 27-Hydroxycholesterol [mitochondrion]

443. Cytochrome P450, family 46, subfamily A, polypeptide 1, EC 1.14.13.98
   Cholesterol [endoplasmic_reticulum] + H+ [endoplasmic_reticulum] + NADPH [endoplasmic_reticulum] + Oxygen [endoplasmic_reticulum] + 143.47 prot_Q9WVK8 [cytoplasm] => H2O [endoplasmic_reticulum] + NADP+ [endoplasmic_reticulum] + (24S)-24-Hydroxycholesterol [endoplasmic_reticulum]
   Genes: Cyp46a1

444. Oxysterol 7-alpha-hydroxylase, EC 1.14.13.99
   H+ [endoplasmic_reticulum] + NADPH [endoplasmic_reticulum] + Oxygen [endoplasmic_reticulum] + 0.467894 prot_Q544S6 [cytoplasm] + (24S)-24-Hydroxycholesterol [endoplasmic_reticulum] => H2O [endoplasmic_reticulum] + NADP+ [endoplasmic_reticulum] + (24S)-7Alpha,24-Dihydroxycholesterol [endoplasmic_reticulum]
   Genes: Cyp39a1

445. Cytochrome P450, family 7, subfamily A, polypeptide 1, EC 1.14.13.17
   Cholesterol [endoplasmic_reticulum] + H+ [endoplasmic_reticulum] + NADPH [endoplasmic_reticulum] + Oxygen [endoplasmic_reticulum] + 19.105 prot_A1L3S6 [cytoplasm] => H2O [endoplasmic_reticulum] + NADP+ [endoplasmic_reticulum] + 20-Hydroxycholesterol [endoplasmic_reticulum]
   Genes: Cyp7a1

446. RE2112R
   Cholate [endoplasmic_reticulum] + H2O [endoplasmic_reticulum] + NADP+ [endoplasmic_reticulum] + 19.105 prot_A1L3S6 [cytoplasm] => Deoxycholate [endoplasmic_reticulum] + H+ [endoplasmic_reticulum] + NADPH [endoplasmic_reticulum] + Oxygen [endoplasmic_reticulum]
   Genes: Cyp7a1

447. UDP-Glucuronosyltransferase (UGT) ER (deoxycholic acid)
   Deoxycholate [endoplasmic_reticulum] + 0.0117464 prot_Q3UEI8 [cytoplasm] + Uridine-5'-Diphosphate-Glucuronate [endoplasmic_reticulum] => Deoxycholic acid-24glucuronide, CDA-24G [endoplasmic_reticulum] + Uridine Diphosphate [endoplasmic_reticulum]
   Genes: Ugt2b35

448. UDP-Glucuronosyltransferase (UGT) ER (deoxycholic acid)
   Deoxycholate [endoplasmic_reticulum] + 0.0113713 prot_B7ZP03 [cytoplasm] + Uridine-5'-Diphosphate-Glucuronate [endoplasmic_reticulum] => Deoxycholic acid-24glucuronide, CDA-24G [endoplasmic_reticulum] + Uridine Diphosphate [endoplasmic_reticulum]
   Genes: Ugt2b36

449. UDP-Glucuronosyltransferase (UGT) ER (deoxycholic acid)
   Deoxycholate [endoplasmic_reticulum] + 0.0116328 prot_Q80X89 [cytoplasm] + Uridine-5'-Diphosphate-Glucuronate [endoplasmic_reticulum] => Deoxycholic acid-24glucuronide, CDA-24G [endoplasmic_reticulum] + Uridine Diphosphate [endoplasmic_reticulum]
   Genes: Ugt2a1

450. UDP-Glucuronosyltransferase (UGT) ER (deoxycholic acid)
   Deoxycholate [endoplasmic_reticulum] + 0.0117464 prot_Q3UEI8 [cytoplasm] + Uridine-5'-Diphosphate-Glucuronate [endoplasmic_reticulum] => Deoxycholic acid-3glucuronide, CDA-3G [endoplasmic_reticulum] + Uridine Diphosphate [endoplasmic_reticulum]
   Genes: Ugt2b35

451. UDP-Glucuronosyltransferase (UGT) ER (deoxycholic acid)
   Deoxycholate [endoplasmic_reticulum] + 0.0113713 prot_B7ZP03 [cytoplasm] + Uridine-5'-Diphosphate-Glucuronate [endoplasmic_reticulum] => Deoxycholic acid-3glucuronide, CDA-3G [endoplasmic_reticulum] + Uridine Diphosphate [endoplasmic_reticulum]
   Genes: Ugt2b36

452. UDP-Glucuronosyltransferase (UGT) ER (deoxycholic acid)
   Deoxycholate [endoplasmic_reticulum] + 0.0116328 prot_Q80X89 [cytoplasm] + Uridine-5'-Diphosphate-Glucuronate [endoplasmic_reticulum] => Deoxycholic acid-3glucuronide, CDA-3G [endoplasmic_reticulum] + Uridine Diphosphate [endoplasmic_reticulum]
   Genes: Ugt2a1

453. Cholate- Coenzyme A Ligase
   ATP [endoplasmic_reticulum] + CoA [endoplasmic_reticulum] + Deoxycholate [endoplasmic_reticulum] + 91.7931 prot_Q4LDG0 [cytoplasm] => Deoxycholoyl Coenzyme A [endoplasmic_reticulum] + AMP [endoplasmic_reticulum] + Diphosphate [endoplasmic_reticulum]
   Genes: Slc27a5

454. RE2636
   Lithocholate + H+ + NADPH + Oxygen + 0.912804 prot_standard => Deoxycholate + H2O + NADP+  (cytoplasm)

455. RE2636
   Lithocholate [endoplasmic_reticulum] + H+ [endoplasmic_reticulum] + NADPH [endoplasmic_reticulum] + Oxygen [endoplasmic_reticulum] + 4.97963 prot_O88962 [cytoplasm] => Deoxycholate [endoplasmic_reticulum] + H2O [endoplasmic_reticulum] + NADP+ [endoplasmic_reticulum]
   Genes: Cyp8b1

456. Very-long-chain-fatty-acid-CoA ligase, EC 6.2.1.7
   ATP [peroxisome] + CoA [peroxisome] + 3Alpha,7Alpha-Dihydroxy-5Beta-Cholestanate [peroxisome] + 5.5421 prot_O35488 [cytoplasm] => AMP [peroxisome] + 3Alpha,7Alpha-Dihydroxy-5Beta-Cholestanoyl Coenzyme A [peroxisome] + Diphosphate [peroxisome]
   Genes: Slc27a2

457. Very-long-chain-fatty-acid-CoA ligase, EC 6.2.1.7
   ATP [peroxisome] + CoA [peroxisome] + 3Alpha,7Alpha-Dihydroxy-5Beta-Cholestanate [peroxisome] + 91.7931 prot_Q4LDG0 [cytoplasm] => AMP [peroxisome] + 3Alpha,7Alpha-Dihydroxy-5Beta-Cholestanoyl Coenzyme A [peroxisome] + Diphosphate [peroxisome]
   Genes: Slc27a5

458. Very-long-chain-fatty-acid-CoA ligase, EC 6.2.1.7
   ATP [endoplasmic_reticulum] + CoA [endoplasmic_reticulum] + 3Alpha,7Alpha-Dihydroxy-5Beta-Cholestanate [endoplasmic_reticulum] + 5.5421 prot_O35488 [cytoplasm] => AMP [endoplasmic_reticulum] + 3Alpha,7Alpha-Dihydroxy-5Beta-Cholestanoyl Coenzyme A [endoplasmic_reticulum] + Diphosphate [endoplasmic_reticulum]
   Genes: Slc27a2

459. Very-long-chain-fatty-acid-CoA ligase, EC 6.2.1.7
   ATP [endoplasmic_reticulum] + CoA [endoplasmic_reticulum] + 3Alpha,7Alpha-Dihydroxy-5Beta-Cholestanate [endoplasmic_reticulum] + 91.7931 prot_Q4LDG0 [cytoplasm] => AMP [endoplasmic_reticulum] + 3Alpha,7Alpha-Dihydroxy-5Beta-Cholestanoyl Coenzyme A [endoplasmic_reticulum] + Diphosphate [endoplasmic_reticulum]
   Genes: Slc27a5

460. Very-long-chain-fatty-acid-CoA ligase, EC 6.2.1.7
   ATP [peroxisome] + CoA [peroxisome] + 5.5421 prot_O35488 [cytoplasm] + 3Alpha,7Alpha,12Alpha-Trihydroxy-5Beta-Cholestanoate [peroxisome] => AMP [peroxisome] + (25R)-3Alpha,7Alpha,12Alpha-Trihydroxy-5Beta-Cholestan-26-Oyl Coenzyme A [peroxisome] + Diphosphate [peroxisome]
   Genes: Slc27a2

461. Alpha-methylacyl-CoA racemase
   (25R)-3Alpha,7Alpha,12Alpha-Trihydroxy-5Beta-Cholestan-26-Oyl Coenzyme A [peroxisome] + 0.190221 prot_O09174 [cytoplasm] => (25S)-3Alpha,7Alpha,12Alpha-Trihydroxy-5Beta-Cholestan-26-Oyl Coenzyme A [peroxisome]
   Genes: Amacr

462. Acyl-Coenzyme A oxidase 2, branched chain
   (25S)-3Alpha,7Alpha,12Alpha-Trihydroxy-5Beta-Cholestan-26-Oyl Coenzyme A [peroxisome] + FADH2 [peroxisome] + Oxygen [peroxisome] + 154.412 prot_E9Q5T5 [cytoplasm] => 3Alpha,7Alpha,12Alpha-Trihydroxy-5Beta-Cholest-24-Enoyl Coenzyme A [peroxisome] + FAD [peroxisome] + 2 H2O [peroxisome]
   Genes: Acox2

463. Hydroxysteroid (17-beta) dehydrogenase 4
   3Alpha,7Alpha,12Alpha-Trihydroxy-5Beta-Cholest-24-Enoyl Coenzyme A [peroxisome] + H+ [peroxisome] + NADPH [peroxisome] + Oxygen [peroxisome] + 0.112645 prot_P51660 [cytoplasm] => 3A,7A,12A-Trihydroxy-5B-24-Oxocholestanoyl Coenzyme A [peroxisome] + H2O [peroxisome] + NADP+ [peroxisome]
   Genes: Hsd17b4

464. (24R,25R)-3alpha,7alpha,12alpha,24-tetrahydroxy-5beta-cholestanoyl- CoA hydro-lyase Bile acid biosynthesis EC:4.2.1.107
   3Alpha,7Alpha,12Alpha-Trihydroxy-5Beta-Cholest-24-Enoyl Coenzyme A [peroxisome] + H2O [peroxisome] + 0.112645 prot_P51660 [cytoplasm] => (24R,25R)-3Alpha,7Alpha,12Alpha,24-Tetrahydroxy-5Beta-Cholestan-26-Oyl Coenzyme A [peroxisome]
   Genes: Hsd17b4

465. Acyl-Coenzyme A dehydrogenase family, member 9 Bile acid biosynthesis EC:1.3.3.6
   (25R)-3Alpha,7Alpha,12Alpha-Trihydroxy-5Beta-Cholestan-26-Oyl Coenzyme A [peroxisome] + Oxygen [peroxisome] + 0.271967 prot_Q8BTY0 [cytoplasm] => 3Alpha,7Alpha,12Alpha-Trihydroxy-5Beta-Cholest-24-Enoyl Coenzyme A [peroxisome] + Hydrogen Peroxide [peroxisome]
   Genes: Acad9

466. Very-long-chain-fatty-acid-CoA ligase, EC 6.2.1.7
   ATP [endoplasmic_reticulum] + CoA [endoplasmic_reticulum] + 5.5421 prot_O35488 [cytoplasm] + 3Alpha,7Alpha,12Alpha-Trihydroxy-5Beta-Cholestanoate [endoplasmic_reticulum] => AMP [endoplasmic_reticulum] + (25R)-3Alpha,7Alpha,12Alpha-Trihydroxy-5Beta-Cholestan-26-Oyl Coenzyme A [endoplasmic_reticulum] + Diphosphate [endoplasmic_reticulum]
   Genes: Slc27a2

467. Cholate:CoA ligase (AMP-forming) Bile acid biosynthesis EC:6.2.1.7
   ATP [endoplasmic_reticulum] + Cholate [endoplasmic_reticulum] + CoA [endoplasmic_reticulum] + 91.7931 prot_Q4LDG0 [cytoplasm] => AMP [endoplasmic_reticulum] + Choloyl Coenzyme A [endoplasmic_reticulum] + Diphosphate [endoplasmic_reticulum]
   Genes: Slc27a5

468. Chenodeoxycholate:CoA ligase (AMP-forming) Bile acid biosynthesis EC:6.2.1.7, EC 6.2.1.3
   Chenodeoxycholate [endoplasmic_reticulum] + ATP [endoplasmic_reticulum] + CoA [endoplasmic_reticulum] + 91.7931 prot_Q4LDG0 [cytoplasm] => AMP [endoplasmic_reticulum] + Chenodeoxycholoyl Coenzyme A [endoplasmic_reticulum] + Diphosphate [endoplasmic_reticulum]
   Genes: Slc27a5

469. Chenodeoxycholate:CoA ligase (AMP-forming) Bile acid biosynthesis EC:6.2.1.7, EC 6.2.1.3
   Chenodeoxycholate [endoplasmic_reticulum] + ATP [endoplasmic_reticulum] + CoA [endoplasmic_reticulum] + 5.5421 prot_O35488 [cytoplasm] => AMP [endoplasmic_reticulum] + Chenodeoxycholoyl Coenzyme A [endoplasmic_reticulum] + Diphosphate [endoplasmic_reticulum]
   Genes: Slc27a2

Subsystem: Bile acid synthesis